Fatty acid metabolism - Intestinibaculum porci
KEGG pathway ebm01212
Organism: Intestinibaculum porci (Prokaryotes > Bacteria > other Bacillota > Intestinibaculum)
The steps and any description are KEGG's general ones. This genome's genes are matched to them by orthology.
Only part of this genome's gene assignments is listed here.
Class: Pathway map

Fatty acid biosynthesis, elongation (module M00083, complete in this genome)
Step 1: Acetyl-[acyl-carrier protein] + Malonyl-[acyl-carrier protein] => Acetoacetyl-[acp]. Acetyl-[acyl-carrier protein] + Malonyl-[acyl-carrier protein] <=> Acetoacetyl-[acp] + CO2 + Acyl-carrier protein (R04355, EC 2.3.1.179). Catalysed by 3-oxoacyl-[acyl-carrier-protein] synthase II: fabF (SG0102_01540).
Step 2: Acetoacetyl-[acp] => (3R)-3-Hydroxybutanoyl-[acyl-carrier protein]. (3R)-3-Hydroxybutanoyl-[acyl-carrier protein] + NADP+ <=> Acetoacetyl-[acp] + NADPH + H+ (R04533, EC 1.1.1.100). Catalysed by 3-oxoacyl-[acyl-carrier protein] reductase: fabG_1 (SG0102_01530), fabG_2 (SG0102_02320).
Step 3: (3R)-3-Hydroxybutanoyl-[acyl-carrier protein] => But-2-enoyl-[acyl-carrier protein]. (3R)-3-Hydroxybutanoyl-[acyl-carrier protein] <=> But-2-enoyl-[acyl-carrier protein] + H2O (R04428, EC 4.2.1.59). Catalysed by 3-hydroxyacyl-[acyl-carrier-protein] dehydratase: fabZ (SG0102_01550).
Step 4: But-2-enoyl-[acyl-carrier protein] => Butyryl-[acp]. Butyryl-[acp] + NAD+ <=> But-2-enoyl-[acyl-carrier protein] + NADH + H+ (R04429, EC 1.3.1.9). Catalysed by enoyl-[acyl-carrier protein] reductase II: SG0102_01500.
Step 5: Butyryl-[acp] + Malonyl-[acyl-carrier protein] => 3-Oxohexanoyl-[acp]. Butyryl-[acp] + Malonyl-[acyl-carrier protein] <=> 3-Oxohexanoyl-[acp] + CO2 + Acyl-carrier protein (R04952, EC 2.3.1.179). Catalysed by 3-oxoacyl-[acyl-carrier-protein] synthase II: fabF.
Step 6: 3-Oxohexanoyl-[acp] => (3R)-3-Hydroxyhexanoyl-[acyl-carrier protein]. (3R)-3-Hydroxyhexanoyl-[acyl-carrier protein] + NADP+ <=> 3-Oxohexanoyl-[acp] + NADPH + H+ (R04953, EC 1.1.1.100). Catalysed by 3-oxoacyl-[acyl-carrier protein] reductase: fabG_1, fabG_2.
Step 7: (3R)-3-Hydroxyhexanoyl-[acyl-carrier protein] => trans-Hex-2-enoyl-[acp]. (3R)-3-Hydroxyhexanoyl-[acyl-carrier protein] <=> trans-Hex-2-enoyl-[acp] + H2O (R04954, EC 4.2.1.59). Catalysed by 3-hydroxyacyl-[acyl-carrier-protein] dehydratase: fabZ.
Step 8: trans-Hex-2-enoyl-[acp] => Hexanoyl-[acp]. Hexanoyl-[acp] + NAD+ <=> trans-Hex-2-enoyl-[acp] + NADH + H+ (R04955, EC 1.3.1.9). Catalysed by enoyl-[acyl-carrier protein] reductase II: SG0102_01500.
Step 9: Hexanoyl-[acp] + Malonyl-[acyl-carrier protein] => 3-Oxooctanoyl-[acp]. Hexanoyl-[acp] + Malonyl-[acyl-carrier protein] <=> 3-Oxooctanoyl-[acp] + CO2 + Acyl-carrier protein (R04957, EC 2.3.1.179). Catalysed by 3-oxoacyl-[acyl-carrier-protein] synthase II: fabF.
Step 10: 3-Oxooctanoyl-[acp] => (3R)-3-Hydroxyoctanoyl-[acyl-carrier protein]. (3R)-3-Hydroxyoctanoyl-[acyl-carrier protein] + NADP+ <=> 3-Oxooctanoyl-[acp] + NADPH + H+ (R04536, EC 1.1.1.100). Catalysed by 3-oxoacyl-[acyl-carrier protein] reductase: fabG_1, fabG_2.
Step 11: (3R)-3-Hydroxyoctanoyl-[acyl-carrier protein] => trans-Oct-2-enoyl-[acp]. (3R)-3-Hydroxyoctanoyl-[acyl-carrier protein] <=> trans-Oct-2-enoyl-[acp] + H2O (R04537, EC 4.2.1.59). Catalysed by 3-hydroxyacyl-[acyl-carrier-protein] dehydratase: fabZ.
Step 12: trans-Oct-2-enoyl-[acp] => Octanoyl-[acp]. Octanoyl-[acp] + NAD+ <=> trans-Oct-2-enoyl-[acp] + NADH + H+ (R04958, EC 1.3.1.9). Catalysed by enoyl-[acyl-carrier protein] reductase II: SG0102_01500.
Step 13: Octanoyl-[acp] + Malonyl-[acyl-carrier protein] => 3-Oxodecanoyl-[acp]. Octanoyl-[acp] + Malonyl-[acyl-carrier protein] <=> 3-Oxodecanoyl-[acp] + CO2 + Acyl-carrier protein (R04960, EC 2.3.1.179). Catalysed by 3-oxoacyl-[acyl-carrier-protein] synthase II: fabF.
Step 14: 3-Oxodecanoyl-[acp] => (3R)-3-Hydroxydecanoyl-[acyl-carrier protein]. (3R)-3-Hydroxydecanoyl-[acyl-carrier protein] + NADP+ <=> 3-Oxodecanoyl-[acp] + NADPH (R04534, EC 1.1.1.100). Catalysed by 3-oxoacyl-[acyl-carrier protein] reductase: fabG_1, fabG_2.
Step 15: (3R)-3-Hydroxydecanoyl-[acyl-carrier protein] => trans-Dec-2-enoyl-[acp]. (3R)-3-Hydroxydecanoyl-[acyl-carrier protein] <=> trans-Dec-2-enoyl-[acp] + H2O (R04535, EC 4.2.1.59). Catalysed by 3-hydroxyacyl-[acyl-carrier-protein] dehydratase: fabZ.
Step 16: trans-Dec-2-enoyl-[acp] => Decanoyl-[acp]. Decanoyl-[acp] + NAD+ <=> trans-Dec-2-enoyl-[acp] + NADH + H+ (R04961, EC 1.3.1.9). Catalysed by enoyl-[acyl-carrier protein] reductase II: SG0102_01500.
Step 17: Decanoyl-[acp] + Malonyl-[acyl-carrier protein] => 3-Oxododecanoyl-[acp]. Decanoyl-[acp] + Malonyl-[acyl-carrier protein] <=> 3-Oxododecanoyl-[acp] + CO2 + Acyl-carrier protein (R04963, EC 2.3.1.179). Catalysed by 3-oxoacyl-[acyl-carrier-protein] synthase II: fabF.
Step 18: 3-Oxododecanoyl-[acp] => (3R)-3-Hydroxydodecanoyl-[acyl-carrier protein]. (3R)-3-Hydroxydodecanoyl-[acyl-carrier protein] + NADP+ <=> 3-Oxododecanoyl-[acp] + NADPH + H+ (R04964, EC 1.1.1.100). Catalysed by 3-oxoacyl-[acyl-carrier protein] reductase: fabG_1, fabG_2.
Step 19: (3R)-3-Hydroxydodecanoyl-[acyl-carrier protein] => trans-Dodec-2-enoyl-[acp]. (3R)-3-Hydroxydodecanoyl-[acyl-carrier protein] <=> trans-Dodec-2-enoyl-[acp] + H2O (R04965, EC 4.2.1.59). Catalysed by 3-hydroxyacyl-[acyl-carrier-protein] dehydratase: fabZ.
Step 20: trans-Dodec-2-enoyl-[acp] => Dodecanoyl-[acyl-carrier protein]. Dodecanoyl-[acyl-carrier protein] + NAD+ <=> trans-Dodec-2-enoyl-[acp] + NADH + H+ (R04724, EC 1.3.1.9). Catalysed by enoyl-[acyl-carrier protein] reductase II: SG0102_01500.
Step 21: Dodecanoyl-[acyl-carrier protein] + Malonyl-[acyl-carrier protein] => 3-Oxotetradecanoyl-[acp]. Dodecanoyl-[acyl-carrier protein] + Malonyl-[acyl-carrier protein] <=> 3-Oxotetradecanoyl-[acp] + CO2 + Acyl-carrier protein (R04726, EC 2.3.1.179). Catalysed by 3-oxoacyl-[acyl-carrier-protein] synthase II: fabF.
Step 22: 3-Oxotetradecanoyl-[acp] => (3R)-3-Hydroxytetradecanoyl-[acyl-carrier protein]. (3R)-3-Hydroxytetradecanoyl-[acyl-carrier protein] + NADP+ <=> 3-Oxotetradecanoyl-[acp] + NADPH + H+ (R04566, EC 1.1.1.100). Catalysed by 3-oxoacyl-[acyl-carrier protein] reductase: fabG_1, fabG_2.
Step 23: (3R)-3-Hydroxytetradecanoyl-[acyl-carrier protein] => trans-Tetradec-2-enoyl-[acp]. (3R)-3-Hydroxytetradecanoyl-[acyl-carrier protein] <=> trans-Tetradec-2-enoyl-[acp] + H2O (R04568, EC 4.2.1.59). Catalysed by 3-hydroxyacyl-[acyl-carrier-protein] dehydratase: fabZ.
Step 24: trans-Tetradec-2-enoyl-[acp] => Tetradecanoyl-[acp]. Tetradecanoyl-[acp] + NAD+ <=> trans-Tetradec-2-enoyl-[acp] + NADH + H+ (R04966, EC 1.3.1.9). Catalysed by enoyl-[acyl-carrier protein] reductase II: SG0102_01500.
Step 25: Tetradecanoyl-[acp] + Malonyl-[acyl-carrier protein] => 3-Oxohexadecanoyl-[acp]. Tetradecanoyl-[acp] + Malonyl-[acyl-carrier protein] <=> 3-Oxohexadecanoyl-[acp] + CO2 + Acyl-carrier protein (R04968, EC 2.3.1.179). Catalysed by 3-oxoacyl-[acyl-carrier-protein] synthase II: fabF.
Step 26: 3-Oxohexadecanoyl-[acp] => (3R)-3-Hydroxypalmitoyl-[acyl-carrier protein]. (3R)-3-Hydroxypalmitoyl-[acyl-carrier protein] + NADP+ <=> 3-Oxohexadecanoyl-[acp] + NADPH + H+ (R04543, EC 1.1.1.100). Catalysed by 3-oxoacyl-[acyl-carrier protein] reductase: fabG_1, fabG_2.
Step 27: (3R)-3-Hydroxypalmitoyl-[acyl-carrier protein] => trans-Hexadec-2-enoyl-[acp]. (3R)-3-Hydroxypalmitoyl-[acyl-carrier protein] <=> trans-Hexadec-2-enoyl-[acp] + H2O (R04544, EC 4.2.1.59). Catalysed by 3-hydroxyacyl-[acyl-carrier-protein] dehydratase: fabZ.
Step 28: trans-Hexadec-2-enoyl-[acp] => Hexadecanoyl-[acp]. Hexadecanoyl-[acp] + NAD+ <=> trans-Hexadec-2-enoyl-[acp] + NADH + H+ (R04969, EC 1.3.1.9). Catalysed by enoyl-[acyl-carrier protein] reductase II: SG0102_01500.

Fatty acid biosynthesis, initiation (module M00082, partly present)
Step 1: Acetyl-CoA => Malonyl-CoA. ATP + Acetyl-CoA + HCO3- <=> ADP + Orthophosphate + Malonyl-CoA (R00742, EC 6.4.1.2). Catalysed by acetyl-CoA carboxylase, biotin carboxylase subunit: accC (SG0102_01450); acetyl-CoA carboxylase carboxyl transferase subunit alpha: accA (SG0102_01470); acetyl-CoA carboxylase carboxyl transferase subunit beta: accD (SG0102_01460).
Step 2: Malonyl-CoA => Malonyl-[acyl-carrier protein]. Malonyl-CoA + Acyl-carrier protein <=> CoA + Malonyl-[acyl-carrier protein] (R01626, EC 2.3.1.39). Catalysed by [acyl-carrier-protein] S-malonyltransferase: fabD (SG0102_01520).
Step 3: From the substrate of step 1: Acetyl-CoA => Acetyl-[acyl-carrier protein]. Reaction R01624.
Step 4: Acetyl-[acyl-carrier protein] + Malonyl-[acyl-carrier protein] => Acetoacetyl-[acp]. Reaction R04355 (fabF), as in step 1 of module M00083.
* Alternative to steps 3-4: Acetyl-CoA + Malonyl-[acyl-carrier protein] => Acetoacetyl-[acp]. Acetyl-CoA + Malonyl-[acyl-carrier protein] <=> Acetoacetyl-[acp] + CoA + CO2 (R10707, EC 2.3.1.180). Catalysed by 3-oxoacyl-[acyl-carrier-protein] synthase III: fabH (SG0102_01490).

Further reactions
* (S)-3-Hydroxyhexadecanoyl-CoA <=> 3-Oxopalmitoyl-CoA. (S)-3-Hydroxyhexadecanoyl-CoA + NAD+ <=> 3-Oxopalmitoyl-CoA + NADH + H+ (R04737, EC 1.1.1.35). Catalysed by 3-hydroxyacyl-CoA dehydrogenase: SG0102_21390.
* (S)-3-Hydroxytetradecanoyl-CoA <=> 3-Oxotetradecanoyl-CoA. (S)-3-Hydroxytetradecanoyl-CoA + NAD+ <=> 3-Oxotetradecanoyl-CoA + NADH (R04739, EC 1.1.1.35). Catalysed by 3-hydroxyacyl-CoA dehydrogenase: SG0102_21390.
* (S)-3-Hydroxydodecanoyl-CoA <=> 3-Oxododecanoyl-CoA. (S)-3-Hydroxydodecanoyl-CoA + NAD+ <=> 3-Oxododecanoyl-CoA + NADH + H+ (R04741, EC 1.1.1.35). Catalysed by 3-hydroxyacyl-CoA dehydrogenase: SG0102_21390.
* (S)-Hydroxydecanoyl-CoA <=> 3-Oxodecanoyl-CoA. (S)-Hydroxydecanoyl-CoA + NAD+ <=> 3-Oxodecanoyl-CoA + NADH + H+ (R04743, EC 1.1.1.35). Catalysed by 3-hydroxyacyl-CoA dehydrogenase: SG0102_21390.
* (S)-3-Hydroxyoctanoyl-CoA <=> 3-Oxooctanoyl-CoA. (S)-3-Hydroxyoctanoyl-CoA + NAD+ <=> 3-Oxooctanoyl-CoA + NADH + H+ (R04745, EC 1.1.1.35). Catalysed by 3-hydroxyacyl-CoA dehydrogenase: SG0102_21390.
* (S)-Hydroxyhexanoyl-CoA <=> 3-Oxohexanoyl-CoA. (S)-Hydroxyhexanoyl-CoA + NAD+ <=> 3-Oxohexanoyl-CoA + NADH + H+ (R04748, EC 1.1.1.35). Catalysed by 3-hydroxyacyl-CoA dehydrogenase: SG0102_21390.
* (S)-3-Hydroxybutanoyl-CoA <=> Acetoacetyl-CoA. (S)-3-Hydroxybutanoyl-CoA + NAD+ <=> Acetoacetyl-CoA + NADH + H+ (R01975, EC 1.1.1.35). Catalysed by 3-hydroxyacyl-CoA dehydrogenase: SG0102_21390.
* Hexadecanoyl-[acp] => 3-Oxostearoyl-[acp]. Hexadecanoyl-[acp] + Malonyl-[acyl-carrier protein] <=> 3-Oxostearoyl-[acp] + Acyl-carrier protein + CO2 (R07762, EC 2.3.1.179). Catalysed by 3-oxoacyl-[acyl-carrier-protein] synthase II: fabF.
* 3-Oxostearoyl-[acp] => (3R)-3-Hydroxyoctadecanoyl-[acyl-carrier protein]. 3-Oxostearoyl-[acp] + NADPH + H+ <=> (3R)-3-Hydroxyoctadecanoyl-[acyl-carrier protein] + NADP+ (R07763, EC 1.1.1.100). Catalysed by 3-oxoacyl-[acyl-carrier protein] reductase: fabG_1, fabG_2.
* (3R)-3-Hydroxyoctadecanoyl-[acyl-carrier protein] => (2E)-Octadecenoyl-[acp]. (3R)-3-Hydroxyoctadecanoyl-[acyl-carrier protein] <=> (2E)-Octadecenoyl-[acp] + H2O (R07764, EC 2.3.1.-, 4.2.1.-). Catalysed by 3-hydroxyacyl-[acyl-carrier-protein] dehydratase: fabZ.
* (2E)-Octadecenoyl-[acp] => Octadecanoyl-[acyl-carrier protein]. (2E)-Octadecenoyl-[acp] + NADH + H+ <=> Octadecanoyl-[acyl-carrier protein] + NAD+ (R07765, EC 1.3.1.9). Catalysed by enoyl-[acyl-carrier protein] reductase II: SG0102_01500.

Modules complete in this genome
* Fatty acid biosynthesis, elongation (M00083)
